glycerophospholipid metabolism in an organism or community that the file does not name
Subsystem of new_model_v2 (LewisLabUCSD/celegans_reconciliation), a genome-scale metabolic model of an organism or community that the file does not name. It holds 45 reactions and 40 genes.

- ATP + 1-monoacylglycerol => H+ + ADP + 1-acyl-sn-glycerol-3-phosphate in the nucleus. acylglycerol kinase (EC 2.7.1.94), encoded by F52C9.3. proteins: F52C9.3
- ATP + 1-monoacylglycerol => H+ + ADP + 1-acyl-sn-glycerol-3-phosphate in the mitochondrion. acylglycerol kinase (EC 2.7.1.94), encoded by F52C9.3. proteins: F52C9.3
- R total Coenzyme A + 1-acyl-sn-glycerol-3-phosphate => Coenzyme A + 1,2-diacyl-sn-glycerol-3-phosphate in the mitochondrion. RXN_1623_m (EC 2.3.1.51), encoded by ZK40.1. proteins: ZK40.1
- ATP + 1-monoacylglycerol => proton + ADP + 1-acyl-sn-glycerol-3-phosphate in the cytosol. acylglycerol kinase (EC 2.7.1.94), encoded by F52C9.3. proteins: F52C9.3
- R total Coenzyme A + 1-acyl-sn-glycerol-3-phosphate => Coenzyme A + 1,2-diacyl-sn-glycerol-3-phosphate in the cytosol. RXN_1623_c (EC 2.3.1.51), encoded by (ZK40.1) or (T05H4.1) or (C54G7.2) or (F59F4.4) or (T06E8.1). proteins: ZK40.1, T05H4.1, C54G7.2, F59F4.4, T06E8.1
- ATP + 1,2-diacylglycerol <=> ADP + 1,2-diacyl-sn-glycerol-3-phosphate in the cytosol. Diacylglycerol kinase (EC 2.7.1.107), encoded by (F46H6.2) or (C09E10.2) or (F54G8.2) or (K06A1.6). proteins: MONOMER909-779, MONOMER909-948, F54G8.2, K06A1.6
- H2O + 1,2-diacyl-sn-glycerol-3-phosphate => Phosphate + 1,2-diacylglycerol in the cytosol. Phosphatidate phosphatase (EC 3.1.3.4), encoded by F53C3.13. proteins: MONOMER909-3856
- CDPcholine + 1,2-diacylglycerol => proton + CMP + Phosphatidylcholine in the cytosol. diacylglycerol cholinephosphotransferase (EC 2.7.8.2), no gene assigned.
- L-serine + Phosphatidylcholine => Choline + Phosphatidylserine in the cytosol. phosphatidylcholine-serine O-phosphatidyltransferase (EC 2.7.8.-), encoded by ZC506.3. proteins: ZC506.3
- Choline + CDP-diacylglycerol => proton + CMP + Phosphatidylcholine in the cytosol. phosphatidylcholine synthase (EC 2.7.8.24), no gene assigned.
- Acetylcholine + H2O <=> Choline + proton + Acetate in the cytosol. Acetylcholinesterase (EC 3.1.1.7), encoded by (W09B12.1) or (Y48B6A.8) or (Y44E3A.2). PMID 7835425, 10438595, 10891266. proteins: W09B12.1, Y48B6A.8, Y44E3A.2
- Choline + Acetyl-CoA <=> Acetylcholine + Coenzyme A in the cytosol. choline O-acetyltransferase (EC 2.3.1.6), encoded by ZC416.8. proteins: ZC416.8
- Choline + ATP => Choline phosphate + proton + ADP in the cytosol. choline kinase (EC 2.7.1.32), encoded by (F22F7.5) or (B0285.9) or (C28D4.2) or (C52B9.1). proteins: F22F7.5, B0285.9, C28D4.2, C52B9.1
- H2O + Choline phosphate => Choline + Phosphate in the cytosol. phosphoethanolamine/phosphocholine phosphatase (EC 3.1.3.75), no gene assigned.
- Choline phosphate + proton + CTP => Diphosphate + CDPcholine in the cytosol. choline-phosphate cytidylyltransferase (EC 2.7.7.15), encoded by F08C6.2. proteins: F08C6.2
- proton + Phosphatidylserine => CO2 + Phosphatidylethanolamine in the cytosol. phosphatidylserine decarboxylase (EC 4.1.1.65), encoded by B0361.5. proteins: MONOMER909-2791
- CDPethanolamine + 1,2-diacylglycerol => proton + CMP + Phosphatidylethanolamine in the cytosol. ethanolaminephosphotransferase (EC 2.7.8.1), encoded by F22E10.5. proteins: F22E10.5
- R total Coenzyme A + 1,2-diacylglycerol => Coenzyme A + triacylglycerol in the cytosol. Diacylglycerol O-acyltransferase (EC 2.3.1.20), encoded by (H19N07.4) or (K07B1.4). PMID 18782225, 18094042. proteins: H19N07.4, MONOMER909-1398
- CTP + 1,2-diacyl-sn-glycerol-3-phosphate => Diphosphate + CDP-diacylglycerol in the cytosol. phosphatidate cytidylyltransferase (EC 2.7.7.41), encoded by C33H5.18. proteins: C33H5.18
- Glycerol 3-phosphate + CDP-diacylglycerol => proton + CMP + phosphatidyl glycerol phosphate in the cytosol. CDP-diacylglycerol--glycerol-3-phosphate 3-phosphatidyltransferase (EC 2.7.8.5), encoded by Y48G1C.4. proteins: Y48G1C.4
- H2O + phosphatidyl glycerol phosphate => Phosphate + L-1-phosphatidyl-glycerol in the cytosol. Phosphatidylglycerophosphatase (EC 3.1.3.27), no gene assigned.
- CDP-diacylglycerol + L-1-phosphatidyl-glycerol => CMP + Cardiolipin in the cytosol. CDP-diacylglycerol:phosphatidylglycerol 3-phosphatidyltransferase (EC 2.7.8.-), encoded by F23H11.9. proteins: F23H11.9
- CDP-diacylglycerol [cytosol] => CDP-diacylglycerol [mitochondrion]. cdp-diacylglycerol transport to mitochndria, no gene assigned. Citations: none
- Glycerol 3-phosphate + CDP-diacylglycerol => H+ + CMP + phosphatidyl glycerol phosphate in the mitochondrion. CDP-diacylglycerol--glycerol-3-phosphate 3-phosphatidyltransferase (EC 2.7.8.5), encoded by Y48G1C.4. proteins: Y48G1C.4
- H2O + phosphatidyl glycerol phosphate => Phosphate + L-1-phosphatidyl-glycerol in the mitochondrion. Phosphatidylglycerophosphatase (EC 3.1.3.27), no gene assigned.
- CDP-diacylglycerol + L-1-phosphatidyl-glycerol => CMP + Cardiolipin in the mitochondrion. CDP-diacylglycerol:phosphatidylglycerol 3-phosphatidyltransferase (EC 2.7.8.-), encoded by F23H11.9. proteins: F23H11.9
- N-methylethanolamine phosphate + S-Adenosyl-L-methionine => N-dimethylethanolamine phosphate + proton + S-Adenosyl-L-homocysteine in the cytosol. RXN_5642_c (EC 2.1.1.103), encoded by F54D11.1. proteins: F54D11.1
- N-dimethylethanolamine phosphate + S-Adenosyl-L-methionine => Choline phosphate + proton + S-Adenosyl-L-homocysteine in the cytosol. RXN_5643_c (EC 2.1.1.103), encoded by F54D11.1. proteins: F54D11.1
- N-methylethanolamine phosphate + S-Adenosyl-L-methionine => N-dimethylethanolamine phosphate + H+ + S-Adenosyl-L-homocysteine in the mitochondrion. RXN_5642_m (EC 2.1.1.103), encoded by F54D11.1. proteins: F54D11.1
- N-dimethylethanolamine phosphate + S-Adenosyl-L-methionine => Choline phosphate + H+ + S-Adenosyl-L-homocysteine in the mitochondrion. RXN_5643_m (EC 2.1.1.103), encoded by F54D11.1. proteins: F54D11.1
- Dihydroxyacetone phosphate + R total Coenzyme A <=> Coenzyme A + 1-Acyl-glycerone 3-phosphate in the mitochondrion. Glycerone-phosphate O-acyltransferase (EC 2.3.1.42), encoded by Y46G5A.21. proteins: Y46G5A.21
- Glycerol 3-phosphate + R total Coenzyme A => Coenzyme A + 1-acyl-sn-glycerol-3-phosphate in the cytosol. glycerol-3-phosphate O-acyltransferase (EC 2.3.1.15), encoded by (R07E3.5) or (F49H12.6) or (F08F3.2). PMID 12529635, 15338614. proteins: MONOMER909-362, MONOMER909-911, MONOMER909-1588
- Choline + Acetyl-CoA <=> Acetylcholine + Coenzyme A in the nucleus. choline O-acetyltransferase (EC 2.3.1.6), encoded by ZC416.8. proteins: ZC416.8
- Dihydroxyacetone phosphate + R total Coenzyme A <=> Coenzyme A + 1-Acyl-glycerone 3-phosphate in the cytosol. Glycerone-phosphate O-acyltransferase (EC 2.3.1.42), encoded by Y46G5A.21. proteins: Y46G5A.21
- 1-Acyl-glycerone 3-phosphate + long-chain alcohol <=> 1-Alkyl-sn-glycerol 3-phosphate + long chain carboxylate in the cytosol. Alkylglycerone-phosphate synthase (EC 2.5.1.26), encoded by Y50D7A.7. proteins: Y50D7A.7
- Glycerol 3-phosphate + R total Coenzyme A => Coenzyme A + 1-acyl-sn-glycerol-3-phosphate in the mitochondrion. glycerol-3-phosphate O-acyltransferase (EC 2.3.1.15), encoded by (R07E3.5) or (F49H12.6). PMID 12529635, 15338614. proteins: MONOMER909-362, MONOMER909-911
- Choline + O2 => Betaine aldehyde + Hydrogen peroxide in the mitochondrion. Choline oxidase (EC 1.1.99.1), encoded by C34C6.4. proteins: C34C6.4
- Betaine aldehyde + H2O + 2 H+ + Flavin adenine dinucleotide oxidized + O2 => Hydrogen peroxide + Flavin adenine dinucleotide reduced + Glycine betaine in the mitochondrion. Betaine aldehyde oxidase (EC 1.2.1.8), encoded by F01F1.6. proteins: F01F1.6
- proton + L-serine => CO2 + Ethanolamine in the cytosol. RXN_5641_c (EC 4.1.1.-), no gene assigned.
- Ethanolamine + ATP => Ethanolamine phosphate + proton + ADP in the cytosol. ethanolamine kinase (EC 2.7.1.82), encoded by T27A10.3. proteins: T27A10.3
- Ethanolamine phosphate + proton + CTP => Diphosphate + CDPethanolamine in the cytosol. ethanolamine-phosphate cytidylyltransferase (EC 2.7.7.14), encoded by (Y37E3.11) or (C39D10.3). proteins: Y37E3.11, MONOMER909-551
- R total Coenzyme A + 1-monoacylglycerol => Coenzyme A + 1,2-diacylglycerol in the mitochondrion. 2-acylglycerol O-acyltransferase (EC 2.3.1.22), encoded by W01A11.2. proteins: W01A11.2
- 1-monoacylglycerol + R total Coenzyme A => Coenzyme A + 1,2-diacylglycerol in the nucleus. 2-acylglycerol O-acyltransferase (EC 2.3.1.22), encoded by W01A11.2. proteins: W01A11.2
- ATP + 1,2-diacylglycerol <=> ADP + 1,2-diacyl-sn-glycerol-3-phosphate in the nucleus. Diacylglycerol kinase (EC 2.7.1.107), encoded by (C09E10.2) or (F54G8.2) or (K06A1.6). proteins: MONOMER909-948, F54G8.2, K06A1.6
- R total Coenzyme A + 1-monoacylglycerol => Coenzyme A + 1,2-diacylglycerol in the cytosol. 2-acylglycerol O-acyltransferase (EC 2.3.1.22), encoded by (W01A11.2) or (K07B1.4). proteins: W01A11.2, MONOMER909-1398